Biosynthesis of nucleotide sugars - Halobacterium sp. DL1
KEGG pathway hdl01250
Organism: Halobacterium sp. DL1 (Prokaryotes > Archaea > Methanobacteriota > Halobacterium)
Genes are placed on KEGG's reference pathway by orthology. The organism may not use every step.
Class: Pathway map

UDP-Glc biosynthesis, Glc => UDP-Glc (module M00549, partly present)
Step 1: alpha-D-Glucose => alpha-D-Glucose 6-phosphate. ATP + alpha-D-Glucose <=> ADP + alpha-D-Glucose 6-phosphate (R01786, EC 2.7.1.2). Catalysed by glucokinase: HALDL1_08280.
Step 2: alpha-D-Glucose 6-phosphate => D-Glucose 1-phosphate. D-Glucose 1-phosphate <=> alpha-D-Glucose 6-phosphate (R00959, EC 5.4.2.2). Catalysed by phosphomannomutase / phosphoglucomutase: HALDL1_16105.
Step 3: D-Glucose 1-phosphate => UDP-glucose. Reaction R00289. No gene is listed for this step.

UDP-Xyl/L-Ara biosynthesis, UDP-Glc => UDP-Xyl => UDP-L-Ala (module M00997, partly present)
Step 1: UDP-glucose => UDP-glucuronate. UDP-glucose + H2O + 2 NAD+ <=> UDP-glucuronate + 2 NADH + 2 H+ (R00286, EC 1.1.1.22). Catalysed by UDPglucose 6-dehydrogenase: HALDL1_11090.
Step 2: UDP-glucuronate => UDP-D-xylose. UDP-glucuronate <=> UDP-D-xylose + CO2 (R01384, EC 4.1.1.35). Catalysed by UDP-glucuronate decarboxylase: HALDL1_10990.
Step 3: UDP-D-xylose <=> UDP-L-arabinose. Reaction R01473. No gene is listed for this step.

GDP-Man biosynthesis, Man => GDP-Man (module M01015, partly present)
Step 1: D-Mannose => D-Mannose 6-phosphate. Reaction R01326. No gene is listed for this step.
Step 2: D-Mannose 6-phosphate <=> D-Mannose 1-phosphate (R01818, EC 5.4.2.8). Catalysed by phosphomannomutase / phosphoglucomutase: HALDL1_16105.
Step 3: D-Mannose 1-phosphate => GDP-mannose. GTP + D-Mannose 1-phosphate <=> Diphosphate + GDP-mannose (R00885, EC 2.7.7.13). Catalysed by mannose-1-phosphate guanylyltransferase: HALDL1_15765.

Further reactions
alpha-D-Glucosamine 1-phosphate => N-Acetyl-alpha-D-glucosamine 1-phosphate. Acetyl-CoA + alpha-D-Glucosamine 1-phosphate <=> CoA + N-Acetyl-alpha-D-glucosamine 1-phosphate (R05332, EC 2.3.1.157). Catalysed by UDP-N-acetylglucosamine diphosphorylase / glucose-1-phosphate thymidylyltransferase / UDP-N-acetylgalactosamine diphosphorylase / glucosamine-1-phosphate N-acetyltransferase / galactosamine-1-phosphate N-acetyltransferase: HALDL1_11065.
N-Acetyl-alpha-D-glucosamine 1-phosphate => UDP-N-acetyl-alpha-D-glucosamine. UTP + N-Acetyl-alpha-D-glucosamine 1-phosphate <=> Diphosphate + UDP-N-acetyl-alpha-D-glucosamine (R00416, EC 2.7.7.23). Catalysed by UDP-N-acetylglucosamine diphosphorylase / glucose-1-phosphate thymidylyltransferase / UDP-N-acetylgalactosamine diphosphorylase / glucosamine-1-phosphate N-acetyltransferase / galactosamine-1-phosphate N-acetyltransferase: HALDL1_11065.
D-Glucose 1-phosphate => dTDP-glucose. dTTP + D-Glucose 1-phosphate <=> Diphosphate + dTDP-glucose (R02328, EC 2.7.7.24). Catalysed by glucose-1-phosphate thymidylyltransferase: HALDL1_06095, HALDL1_10995; UDP-N-acetylglucosamine diphosphorylase / glucose-1-phosphate thymidylyltransferase / UDP-N-acetylgalactosamine diphosphorylase / glucosamine-1-phosphate N-acetyltransferase / galactosamine-1-phosphate N-acetyltransferase: HALDL1_11065.
CDP-3,6-dideoxy-D-glucose <=> CDP-3,6-dideoxy-D-mannose (R04266, EC 5.1.3.10). Catalysed by CDP-paratose 2-epimerase: HALDL1_10980.
alpha-D-Galactosamine 1-phosphate => N-Acetyl-alpha-D-galactosamine 1-phosphate. Acetyl-CoA + alpha-D-Galactosamine 1-phosphate <=> CoA + N-Acetyl-alpha-D-galactosamine 1-phosphate (R12242, EC 2.3.1.276). Catalysed by UDP-N-acetylglucosamine diphosphorylase / glucose-1-phosphate thymidylyltransferase / UDP-N-acetylgalactosamine diphosphorylase / glucosamine-1-phosphate N-acetyltransferase / galactosamine-1-phosphate N-acetyltransferase: HALDL1_11065.
N-Acetyl-alpha-D-galactosamine 1-phosphate => UDP-N-acetyl-D-galactosamine. UTP + N-Acetyl-alpha-D-galactosamine 1-phosphate <=> Diphosphate + UDP-N-acetyl-D-galactosamine (R10183, EC 2.7.7.83). Catalysed by UDP-N-acetylglucosamine diphosphorylase / glucose-1-phosphate thymidylyltransferase / UDP-N-acetylgalactosamine diphosphorylase / glucosamine-1-phosphate N-acetyltransferase / galactosamine-1-phosphate N-acetyltransferase: HALDL1_11065.
UDP-glucose <=> UDP-alpha-D-galactose (R00291, EC 5.1.3.2). Catalysed by UDP-glucose 4-epimerase: HALDL1_08170, HALDL1_08620.
dTDP-6-deoxy-beta-L-talose <=> dTDP-L-rhamnose (R10279, EC 5.1.3.25). Catalysed by dTDP-L-rhamnose 4-epimerase: HALDL1_10985.
alpha-D-Glucose 6-phosphate <=> D-Fructose 6-phosphate (R13199, EC 5.3.1.9). Catalysed by glucose-6-phosphate isomerase: HALDL1_14880.
